Terpenoid backbone biosynthesis in Streptococcus intermedius F0413
Subsystem of AGORA2 Streptococcus intermedius F0413, a genome-scale metabolic model of Streptococcus intermedius F0413, version 2.01. It holds 5 reactions and 2 genes.

reaction | equation | compartment | EC | gene rule | PMID
geranylgeranyltranstransferase | 2-trans,6-trans,10-trans-geranylgeranyl diphosphate(3-) + Isopentenyl diphosphate → all-trans-Pentaprenyl diphosphate + Diphosphate | cytosol | 2.5.1.81 | HMPREF9177_RS00475 | -
trans-pentaprenyltranstransferase | Isopentenyl diphosphate + all-trans-Pentaprenyl diphosphate → all-trans-Hexaprenyl diphosphate + Diphosphate | cytosol | 2.5.1.90 | HMPREF9177_RS00475 | -
trans-hexaprenyltranstransferase | all-trans-Hexaprenyl diphosphate + Isopentenyl diphosphate → all-trans-Heptaprenyl diphosphate + Diphosphate | cytosol | 2.5.1.30 | HMPREF9177_RS00475 | -
all-trans-Heptaprenyltransferase | all-trans-Heptaprenyl diphosphate + Isopentenyl diphosphate → all-trans-Octaprenyl diphosphate + Diphosphate | cytosol | 2.5.1.90 | HMPREF9177_RS00475 | -
dimethylallyl-diphosphate:leachianone-G 2-dimethylallyltransferase | Dimethylallyl diphosphate + Leachianone G ⇌ Diphosphate + Sophoraflavanone G | cytosol | - | HMPREF9177_RS01055 | -